688246.3 (emmamglass/ProbioticsAndWomensHealth), a genome-scale metabolic model of Hallella multisaccharivorax DSM 17128: subsystems with one or two reactions
The model file names no subsystems; reactions are grouped by the subsystem or pathway that their identifiers have in BiGG, VMH, KEGG or MetaCyc, so a group may be only a fragment of its pathway.
Gene identifiers with a prefix, such as pdt:Prede_0433, appear to be sequence matches in KEGG and can belong to other species.

- 2 GSH + 15(S)-HPETE → H2O + Oxidized glutathione + 15(S)-HETE in the cytosol. Glutathione: 15-HPETE oxidoreductase (EC 1.11.1.9), encoded by pdt:Prede_0433 or nde:NIDE1235.
- 5(S)-HPETE + 2 GSH → 5-HETE + H2O + Oxidized glutathione in the cytosol. Glutathione: 5-HPETE oxidoreductase (EC 1.11.1.9), encoded by pdt:Prede_0433 or nde:NIDE1235.
Subsystem: Arachidonic acid metabolism

- beta-D-Glucosyl-2-coumarinate + H2O ⇌ beta-D-Glucose + 2-Coumarinate in the cytosol. Beta-D-Glucosyl-2-Coumarinate Glucohydrolase (EC 3.2.1.21), encoded by pru:PRU_1167 or pdn:HMPREF9137_1998 or pru:PRU_0416 or bfr:BF0940 or pru:PRU_1812 or bhf:C3V43_08985 or pary:A4V02_09075 or boa:Bovatus_01321 or mfol:DXT68_14260.
- 5-Hydroxyferuloyl-CoA + S-Adenosyl-L-methionine ⇌ Sinapoyl-CoA + S-Adenosyl-homocysteine + H+ in the cytosol. S-Adenosyl-L-Methionine:Caffeoyl-Coa 3-O-Methyltransferase (EC 2.1.1.104), encoded by pdn:HMPREF9137_0443.
Subsystem: Phenylpropanoid biosynthesis

- Propionyl-CoA + Phosphate ⇌ Propionyl phosphate + CoA in the cytosol. PTAALT-RXN (EC 2.3.1.-, 2.3.1.222, 2.3.1.8), encoded by pdn:HMPREF9137_0318.
- Propionate + ATP ⇌ ADP + Propionyl phosphate in the cytosol. ATP:propanoate phosphotransferase (EC 2.7.2.1, 2.7.2.15), encoded by pdt:Prede_0134.
Subsystem: Propanoate metabolism

- GM2 + H2O ⇌ N-Acetyl-beta-D-galactosamine + GM3 in the cytosol. N-Acetyl-D-galactosaminyl-(N-acetylneuraminyl)-D-galactosyl-D- glucosylceramide N-acetylhexosaminohydrolase (EC 3.2.1.52), encoded by bxy:BXY_34510 or bcac:CGC64_08295 or bun:Bun01g_36790 or boa:Bovatus_02011 or boa:Bovatus_00313 or gdj:Gdia_1396 or alq:C7Y71_007030 or smb:smi_1537 or rbc:BN938_1947 or pdt:Prede_1035 or psac:PSM36_0405.
Subsystem: Glycosphingolipid biosynthesis - ganglio series

- Plicamycin → 4'-keto-mithramycin + 2 H+ in the cytosol. R09354, encoded by ag:CAK50787.
Subsystem: Biosynthesis of type II polyketide products

- 3-Ketolactose + H2O ⇌ 3-Keto-beta-D-galactose + beta-D-Glucose in the cytosol. 3-Ketolactose Hydrolase (EC 3.2.1.23), encoded by pdt:Prede_0791 or alus:STSP2_02529 or bsa:Bacsa_0882 or pmz:HMPREF0659_A7183 or lrs:PX52LOC_03356 or lacs:H4075_15315 or pdt:Prede_1157.
Subsystem: lactose degradation II

- Molybdate + 5'-O-{[({[(5aR,8R,9aR)-2-amino-4-oxo-6-sulfanyl-7-sulfido-3,5,5a,8,9a,10-hexahydro-4H-pyrano[3,2-g]pteridin-8-yl]methoxy}phosphinato)oxy]phosphinato}adenosine + H+ ⇌ Mo-molybdopterin + H2O + AMP in the cytosol. Adenylyl-Molybdopterin:Molybdate Molybdate Transferase (Amp-Forming) (EC 2.10.1.1), encoded by iva:Isova_2221 or aai:AARI_04680.
Subsystem: molybdenum cofactor biosynthesis

- Apoprotein + Octanoyl-ACP ⇌ Protein N6-(octanoyl)lysine + H+ + ACP in the cytosol. octanoyl-[acp]:protein N6-octanoyltransferase (EC 2.3.1.181), encoded by pcre:NCTC12858_00622.
Subsystem: Lipoic acid metabolism

- D-Ribulose5-phosphate ⇌ D-Arabinose5-phosphate in the cytosol. D-Arabinose-5-Phosphate Aldose-Ketose-Isomerase (EC 5.3.1.13), encoded by pdt:Prede_1925.
Subsystem: superpathway of (Kdo)2-lipid A biosynthesis

- FMNH2 + NAD ⇌ NADH + FMN + H+ in the cytosol. FMNH2:NAD+ oxidoreductase (EC 1.5.1.-, 1.5.1.29, 1.5.1.39), encoded by mpi:Mpet_2012 or pje:CRM71_14205.
- NADPH + FMN + H+ ⇌ NADP + FMNH2 in the cytosol. FMN reductase (EC 1.5.1.-, 1.5.1.29, 1.5.1.38), encoded by mpi:Mpet_2012 or pje:CRM71_14205.
Subsystem: Butirosin and neomycin biosynthesis

- Acrylamide + H2O → NH3 + Acrylate in the cytosol. Acrylamidase (EC 3.5.1.4), encoded by lagg:B0E33_10030.
- Acrylate + Acetyl-CoA ⇌ Acrylyl-CoA + Acetate in the cytosol. rxn03799 (EC 2.8.3.12), encoded by acou:A5CBH24_21700.
Subsystem: Styrene degradation

- (S)-2-Hydroxyglutarate + Acetyl-CoA ⇌ 2-Hydroxyglutaryl-CoA + Acetate in the cytosol. (E)-Glutaconate CoA-transferase (EC 2.8.3.12), encoded by acou:A5CBH24_21700.
Subsystem: Butanoate metabolism

- Perillyl alcohol + NAD ⇌ Perillaldehyde + NADH + H+ in the cytosol. Perillyl-alcohol:NAD+ oxidoreductase (EC 1.1.1.144), encoded by ag:AAC25032.
Subsystem: Limonene and pinene degradation

- Fosfonet + H2O → Phosphate + Acetate + H+ in the cytosol. Phosphonoacetate phosphonohydrolase (EC 3.11.1.2), encoded by smaz:LH19_15825.
Subsystem: Phosphonate and phosphinate metabolism

- Itaconate + ATP + CoA ⇌ Itaconyl-CoA + ADP + Phosphate in the cytosol. Itaconate--CoA ligase (ADP-forming) (EC 6.2.1.5), encoded by pdn:HMPREF9137_1090 or pmz:HMPREF0659_A5761.
Subsystem: C5-Branched dibasic acid metabolism

- Indole-3-acetamide + H2O → Indoleacetate + NH3 in the cytosol. Indole Acetamide Hydrolase (EC 3.5.1.4), encoded by lagg:B0E33_10030 or paln:B0W48_07180.
- o-Aminomuconate + H2O → 4-Oxalocrotonate + NH3 in the cytosol. 2-Aminomuconate Aminohydrolase (EC 3.5.99.5), encoded by wma:WM2015_1462.
Subsystem: Tryptophan metabolism

- Benzamide + H2O → Benzoate + NH3 in the cytosol. Acylamide aminohydrolase (EC 3.5.1.4), encoded by lagg:B0E33_10030.
- 4-Nitrophenyl phosphate + H2O ⇌ PNP + Phosphate in the cytosol. 4-Nitrophenylphosphatase (EC 3.1.3.1, 3.1.3.2, 3.1.3.41), encoded by halm:FCF25_07580.
Subsystem: Aminobenzoate degradation

- 3-Oxostearoyl-CoA + NADPH + H+ ⇌ 3-Hydroxystearoyl-CoA + NADP in the cytosol. rxn07573 (EC 1.1.1.-), encoded by poc:NCTC13071_02106 or mba:Mbar_A2512 or pdn:HMPREF9137_2055 or boa:Bovatus_01385 or dwd:DSCW_59060.
Subsystem: Biosynthesis of unsaturated fatty acids

- DPG + H2O ⇌ Phosphate + 2-Phospho-D-glycerate in the cytosol. Mipp1 (EC 3.1.3.80), encoded by fmo:C4N19_07540 or fpp:FPB0191_00112.
Subsystem: Rapoport-Luebering glycolytic shunt

- H+ + H2CO3 ⇌ H2O + CO2 in the cytosol. Carbonic acid hydro-lyase (EC 4.2.1.1), encoded by pmz:HMPREF0659_A6619.
Subsystem: cyanate degradation

- NAD + CoA + Pyruvate ⇌ NADH + CO2 + Acetyl-CoA in the cytosol. Pyruvate Dehydrogenase (EC 1.2.1.-, 1.2.1.M10, 1.2.4.1), encoded by peo:AS203_07195.
Subsystem: pyruvate fermentation to acetate and lactate I

- NAD + CoA + 2-Oxoglutarate ⇌ NADH + CO2 + Succinyl-CoA in the cytosol. 2-Oxoglutarate dehydrogenase complex (EC 1.2.1.M9, 1.2.4.2, 1.8.1.4), encoded by peo:AS203_07195.
Subsystem: superpathway of cytosolic glycolysis (plants), pyruvate dehydrogenase and TCA cycle

- D-fructose-6-phosphate + Glyceraldehyde3-phosphate ⇌ D-Xylulose5-phosphate + D-Erythrose4-phosphate in the cytosol. Transketolase, Putative (EC 2.2.1.1), encoded by poc:NCTC13071_01634.
- D-Erythrose4-phosphate + Glycerone-phosphate ⇌ Sedoheptulose 1,7-bisphosphate in the cytosol. Sedoheptulose 1,7-Bisphosphate D-Glyceraldehyde-3-Phosphate-Lyase (EC 4.1.2.-, 4.1.2.13), encoded by poc:NCTC13071_02388.
Subsystem: Carbon fixation in photosynthetic organisms

- CMP-KDO + kdo2-lipid iva ⇌ Kdo3-lipid IVA + CMP + H+ in the cytosol. Cmp-3-Deoxy-D-Manno-Oct-2-Ulosonate:(Kdo)2-Lipid Iva 3-Deoxy-D-Manno-Oct-2-Ulosonate Transferase [(2->8) Glycosidic Bond-Forming] (EC 2.4.99.14), encoded by hhl:Halha_2401 or pdt:Prede_0190.
Subsystem: Kdo transfer to lipid IVA III (Chlamydia)

- Dolichyl phosphate + H+ + GDP-mannose ⇌ Dolichyl phosphate D-mannose + GDP in the cytosol. GDPmannose:dolichyl-phosphate O-beta-D-mannosyltransferase (EC 2.4.1.83), encoded by pdt:Prede_0496.
Subsystem: N-Glycan biosynthesis

- Aminofructose 6-phosphate + ribose-5-phosphate ⇌ Iminoerythrose 4-phosphate + Sedoheptulose7-phosphate in the cytosol. 1-deoxy-1-imino-D-erythrose 4-phosphate synthase (EC 2.2.1.1), encoded by poc:NCTC13071_01634.
Subsystem: Biosynthesis of ansamycins

- Glu-tRNA(Gln) + H2O + ATP + L-Glutamine ⇌ Gln-tRNA(Gln) + ADP + Phosphate + L-Glutamate + H+ in the cytosol. Glu-Trna(Gln):L-Glutamine Amido-Ligase(Adp-Forming) (EC 6.3.5.7), encoded by teu:TEU_07250.
Subsystem: Aminoacyl-tRNA biosynthesis

- 5-Fluoromuconolactone + H2O ⇌ F- + 2 H+ + Maleylacetate in the cytosol. 5-fluoromuconolactone lactonohydrolase (EC 3.1.1.45), encoded by thc:TCCBUS3UF1_17280.
- 4-Fluoromuconolactone + H2O ⇌ 2 H+ + F- + Maleylacetate in the cytosol. 4-fluoromuconolactone lactonohydrolase (EC 3.1.1.45), encoded by thc:TCCBUS3UF1_17280.
Subsystem: Fluorobenzoate degradation

- H2O + 3-phosphoadenylylsulfate → Phosphate + APS in the cytosol. 3'-Phospho-5'-Adenylyl Sulfate 3'-Phosphohydrolase (EC 3.1.3.7), encoded by pdt:Prede_0472.
- H2O + Homocysteine → NH3 + H+ + 2-Oxobutyrate + H2S in the cytosol. L-Homocysteine Hydrogen-Sulfide-Lyase (Deaminating; 2-Oxobutanoate-Forming) (EC 4.4.1.2), no gene assigned.
Subsystem: Sulfur metabolism

- 3-Fumarylpyruvate + H2O → Pyruvate + H+ + Fumarate in the cytosol. 3-Fumarylpyruvate Fumarylhydrolase (EC 3.7.1.-, 3.7.1.20, 3.7.1.5), encoded by bfs:BF9343_3680.
Subsystem: Tyrosine metabolism

- Acrylyl-CoA + FADH2 → FAD + Propionyl-CoA in the cytosol. Propanoyl-Coa:(Acceptor) 2,3-Oxidoreductase (EC 1.3.99.3), encoded by laj:A0128_11770.
Subsystem: beta-Alanine metabolism

- O-Acetyl-L-serine + Selenide ⇌ Selenocysteine + Acetate in the cytosol. O3-Acetyl-L-serine acetate-lyase (adding hydrogen sulfide) (EC 2.5.1.47), encoded by pfla:Pflav_073950 or pdt:Prede_0975.
Subsystem: superpathway of seleno-compound metabolism

- L-Gulonolactone + H2O ⇌ Gulonate + H+ in the cytosol. L-Gulono-1,4-lactone lactonohydrolase (EC 3.1.1.17, 3.1.1.25), encoded by psl:Psta_4204.
Subsystem: Ascorbate and aldarate metabolism

- 2-Oxepanone + H2O → 6-Hydroxyhexanoate + H+ in the cytosol. epsilon-Caprolactone lactonohydrolase (EC 3.1.1.-, 3.1.1.17), encoded by psl:Psta_4204.
- N-Cyclohexylformamide + H+ ⇌ Cyclohexyl isocyanide + H2O in the cytosol. N-cyclohexylformamide hydro-lyase (EC 4.2.1.103), encoded by buo:BRPE64_BCDS09480.
Subsystem: Caprolactam degradation

- Cephalosporin C + H2O ⇌ Deacetylcephalosporin C + Acetate + H+ in the cytosol. Cephalosporin-C acetylhdrolase (EC 3.1.1.41), encoded by bun:Bun01g_02690.
Subsystem: Penicillin and cephalosporin biosynthesis

- N-Acetyl-O-demethylpuromycin + S-Adenosyl-L-methionine ⇌ N-Acetylpuromycin + S-Adenosyl-homocysteine + H+ in the cytosol. rxn03946 (EC 2.1.1.38), encoded by ag:AAB00531.
Subsystem: Puromycin biosynthesis

- dTDP-3-amino-3,6-dideoxy-alpha-D-galactopyranose + 2-Oxoglutarate ⇌ TDP-3-keto-6-deoxy--alphaD-galactose + L-Glutamate in the cytosol. Dtdp-3-Amino-3,6-Dideoxy-Alpha-D-Galactopyranose:2-Oxoglutarate Aminotransferase (EC 2.6.1.90), encoded by ag:AAS55722.
Subsystem: dTDP-3-acetamido-alpha-D-fucose biosynthesis

- NADP + Propionyl-CoA ⇌ NADPH + H+ + Acrylyl-CoA in the cytosol. Propanoyl-Coa:Nadp+ 2-Oxidoreductase, Nucleus (EC 1.3.1.-, 1.3.1.84), encoded by ccx:COCOR_03605.
Subsystem: Carbon fixation pathways in prokaryotes

- UDP-N-acetylglucosamine + Undecaprenylphosphate ⇌ Undecaprenyl diphospho N-acetyl-glucosamine + UMP in the cytosol. Udp-N-Acetyl-D-Glucosamine:Undecaprenyl-Phosphate N-Acetyl-D-Glucosamine Phosphotransferase (EC 2.7.8.33), encoded by pdt:Prede_0350 or gur:Gura_3046 or ffa:FFWV33_16615.
Subsystem: enterobacterial common antigen biosynthesis

- strcoa + Glycerol-3-phosphate ⇌ 1-octadecanoyl-sn-glycerol 3-phosphate + CoA in the cytosol. Acyl-Coa:Sn-Glycerol-3-Phosphate 1-O-Acyltransferase (EC 2.3.1.15), no gene assigned.
Subsystem: superpathway of phospholipid biosynthesis I (bacteria)

- Isobutyryl-CoA + 9 NADPH + 8 H+ + 2 Malonyl-acyl-carrierprotein- ⇌ (E)-8-methyl-6-nonenoate + 5 H2O + 9 NADP + CoA + 2 ACP in the cytosol. rxn41088_c, no gene assigned.
- 3 H2O + H+ + Isobutyryl-CoA + 2 Malonyl-acyl-carrierprotein- ⇌ 4 O2 + CoA + 2 ACP + (E)-8-methyl-6-nonenoate in the cytosol. RXN-8926, no gene assigned.
Subsystem: capsaicin biosynthesis

- 3 H+ + H2S + L-Aspartate4-semialdehyde + 2 Reduced-ferredoxins ⇌ H2O + Homocysteine + 2 Oxidized-ferredoxins in the cytosol. rxn41427_c (EC 2.8.1.m), no gene assigned.
Subsystem: L-methionine biosynthesis IV (archaea)

- Pyruvate + L-Aspartate4-semialdehyde → Dihydrodipicolinate + 2 H2O + H+ in the cytosol. L-Aspartate-4-Semialdehyde Hydro-Lyase (Adding Pyruvate And Cyclizing) (EC 4.2.1.52), no gene assigned.
Subsystem: L-lysine biosynthesis I

- 2 Fe2+ [extracellular] ⇌ 2 Fe2+ [cytosol]. RXN-9458.ce, no gene assigned.
Subsystem: iron reduction and absorption

- 3 H2O + H2S + 6 Oxidized-ferredoxins ⇌ 6 H+ + Sulfite + 6 Reduced-ferredoxins in the cytosol. SULFITE-REDUCTASE-FERREDOXIN-RXN (EC 1.8.7.1), no gene assigned.
Subsystem: assimilatory sulfate reduction II